Leptolyngbya_sp.O-77 (paromita98/RECONSTRUCTION-OF-GENOME-SCALE-METABOLIC-MODEL): trehalose degradation I (low osmolarity)
Organism: an organism or community that the file does not name
3 reactions and 1 gene.

1. ATP:D-glucose 6-phosphotransferase, EC 2.7.1.1, 2.7.1.2
   D-Glucose + ATP => H+ + ADP + D-glucose-6-phosphate  (cytosol)
   Genes: NZ_AP017367_1_584197_585234

2. ATP:beta-D-glucose 6-phosphotransferase, EC 2.7.1.1, 2.7.1.2
   beta-D-Glucose + ATP => H+ + ADP + beta-D-Glucose 6-phosphate  (cytosol)
   Genes: NZ_AP017367_1_584197_585234

3. ATP:alpha-D-glucose 6-phosphotransferase, EC 2.7.1.1, 2.7.1.2
   ATP + ALPHA-D-GLUCOSE => H+ + ADP + 6-O-phosphonato-alpha-D-glucopyranose  (cytosol)
   Genes: NZ_AP017367_1_584197_585234